# Cardiolipin Biosynthesis CL(20:5(5Z,8Z,11Z,14Z,17Z)/18:2(9Z,12Z)/14:0/20:4(5Z,8Z,11Z,14Z)) (SMP0243047)

Organism: Homo sapiens
Category: Metabolite Pathway / Metabolic

## Summary
Cardiolipin (CL) is an important component of the inner mitochondrial membrane where it constitutes about 20% of the total lipid composition. It is essential for the optimal function of numerous enzymes that are involved in mitochondrial energy metabolism (Wikipedia). Cardiolipin biosynthesis occurs mainly in the mitochondria, but there also exists an alternative synthesis route for CDP-diacylglycerol that takes place in the endoplasmic reticulum. This second route may supplement this pathway. All membrane-localized enzymes are coloured dark green in the image. First, dihydroxyacetone phosphate (or glycerone phosphate) from glycolysis is used by the cytosolic enzyme glycerol-3-phosphate dehydrogenase [NAD(+)] to synthesize sn-glycerol 3-phosphate. Second, the mitochondrial outer membrane enzyme glycerol-3-phosphate acyltransferase esterifies an acyl-group to the sn-1 position of sn-glycerol 3-phosphate to form 1-acyl-sn-glycerol 3-phosphate (lysophosphatidic acid or LPA). Third, the enzyme 1-acyl-sn-glycerol-3-phosphate acyltransferase converts LPA into phosphatidic acid (PA or 1,2-diacyl-sn-glycerol 3-phosphate) by esterifying an acyl-group to the sn-2 position of the glycerol backbone. PA is then transferred to the inner mitochondrial membrane to continue cardiolipin synthesis. Fourth, magnesium-dependent phosphatidate cytidylyltransferase catalyzes the conversion of PA into CDP-diacylglycerol. Fifth, CDP-diacylglycerol--glycerol-3-phosphate 3-phosphatidyltransferase synthesizes phosphatidylglycerophosphate (PGP). Sixth, phosphatidylglycerophosphatase and protein-tyrosine phosphatase dephosphorylates PGP to form phosphatidylglycerol (PG). Last, cardiolipin synthase catalyzes the synthesis of cardiolipin by transferring a phosphatidyl group from a second CDP-diacylglycerol to PG. It requires a divalent metal cation cofactor.

## Proteins
Glycerol-3-phosphate dehydrogenase [NAD(+)], cytoplasmic (GPD1, P21695); 1-Acyl-sn-glycerol-3-phosphate acyltransferase epsilon (AGPAT5, Q9NUQ2); Phosphatidate cytidylyltransferase 2 (CDS2, O95674); CDP-diacylglycerol--glycerol-3-phosphate 3-phosphatidyltransferase, mitochondrial (PGS1, Q32NB8); Phosphatidylglycerophosphatase and protein-tyrosine phosphatase 1 (PTPMT1, Q8WUK0); Cardiolipin synthase (CRLS1, Q9UJA2); Glycerol-3-phosphate acyltransferase

## Genes in the diagram
GPAM

## Metabolites
CDP-DG(14:0/20:4(5Z,8Z,11Z,14Z)); Coenzyme A; Cytidine monophosphate; Cytidine triphosphate; Dihydroxyacetone phosphate; Eicosapentaenoyl-CoA; Glycerol 3-phosphate; Hydrogen Ion; Linoleoyl-CoA; LysoPA(20:5(5Z,8Z,11Z,14Z,17Z)/0:0); NAD; NADH; PA(20:5(5Z,8Z,11Z,14Z,17Z)/18:2(9Z,12Z)); PG(16:0/16:0); Phosphate; Pyrophosphate; Water

## Reactions among these elements
1. Dihydroxyacetone phosphate + NADH => Glycerol 3-phosphate + NAD; enzyme: Glycerol-3-phosphate dehydrogenase [NAD(+)], cytoplasmic (GPD1)
2. Eicosapentaenoyl-CoA + Glycerol 3-phosphate => Coenzyme A + LysoPA(20:5(5Z,8Z,11Z,14Z,17Z)/0:0); enzyme: Glycerol-3-phosphate acyltransferase (GPAM)

## References
PMID 16678169, PMID 21173190, PMID 22409430, PMID 18238778, PMID 16460752, PMID 24549054, PMID 7772607, PMID 14702039, PMID 17974005